Pseudomonas_aeruginosa_X9820_SEED_model (liaochen1988/Source_code_for_Pseudomonas_Metabolomics_Paper): Sulfur metabolism
Organism: Pseudomonas aeruginosa
4 reactions and 6 genes.
The model file names no subsystems; reactions are grouped by the subsystem or pathway that their identifiers have in BiGG, VMH, KEGG or MetaCyc, so a group may be only a fragment of its pathway.

1. AMP sulfite acceptor oxidoreductase adenosine 5 phosphosulfate forming, EC 1.8.99.2
   APS + FADH2 -> FAD + AMP + 2 H+ + Sulfite  (cytosol_0)
   Genes: fig|287.6627.peg.2831 and fig|287.6627.peg.2832

2. thiosulfate:cyanide sulfurtranserase, EC 2.8.1.1
   HCN + H2S2O3 <-> H+ + Sulfite + Thiocyanate  (cytosol_0)
   Genes: fig|287.6627.peg.615

3. hydrogen-sulfide:NADP+ oxidoreductase, EC 1.8.1.2, 1.8.2.2
   3 H2O + 3 NADP + H2S <-> 3 NADPH + 3 H+ + Sulfite  (cytosol_0)
   Genes: unknown gene and (fig|287.6627.peg.834 or fig|287.6627.peg.3413)

4. adenosine 3 5 bisphosphate sulfite oxidized thioredoxin oxidoreductase 3 phosphoadenosine 5 phosphosulfate forming, EC 1.8.4.8
   3-phosphoadenylylsulfate + trdrd -> Adenosine 3-5-bisphosphate + H+ + Sulfite + trdox  (cytosol_0)
   Genes: fig|287.6627.peg.3503 and unknown gene